Transport [c, vm] in Saccharomyces cerevisiae S288C
Subsystem of The Consensus Genome-Scale Metabolic Model of Yeast (saranicolesousa/S4WC), a genome-scale metabolic model of Saccharomyces cerevisiae S288C. It holds 14 reactions and 1 gene.

- H2O [cytoplasm] ⇌ H2O [vacuolar membrane]. H2O transport, cytoplasm-vacuolar membrane, no gene assigned. MetaNetX MNXR98641.
- phosphate [cytoplasm] ⇌ phosphate [vacuolar membrane]. phosphate transport, cytoplasm-vacuolar membrane, encoded by PHO91 [YNR013C]. MetaNetX MNXR102871.
- H+ [cytoplasm] ⇌ H+ [vacuolar membrane]. H+ transport, cytoplasm-vacuolar membrane, no gene assigned. MetaNetX MNXR100765.
- ATP [cytoplasm] ⇌ ATP [vacuolar membrane]. ATP transport, cytoplasm-vacuolar membrane, no gene assigned. MetaNetX MNXR96140.
- ADP [cytoplasm] ⇌ ADP [vacuolar membrane]. ADP transport, cytoplasm-vacuolar membrane, no gene assigned. MetaNetX MNXR95484.
- CO2 [cytoplasm] ⇌ CO2 [vacuolar membrane]. carbon dioxide transport, cytoplasm-vacuolar membrane, no gene assigned. MetaNetX MNXR96810.
- 1-phosphatidyl-1D-myo-inositol 3,5-bisphosphate (1-16:0, 2-16:1) [vacuolar membrane] ⇌ 1-phosphatidyl-1D-myo-inositol 3,5-bisphosphate (1-16:0, 2-16:1) [cytoplasm]. 1-phosphatidyl-1D-myo-inositol 3,5-bisphosphate (1-16:0, 2-16:1) transport, vacuolar membrane-cytoplasm, no gene assigned.
- 1-phosphatidyl-1D-myo-inositol 3,5-bisphosphate (1-16:1, 2-16:1) [vacuolar membrane] ⇌ 1-phosphatidyl-1D-myo-inositol 3,5-bisphosphate (1-16:1, 2-16:1) [cytoplasm]. 1-phosphatidyl-1D-myo-inositol 3,5-bisphosphate (1-16:1, 2-16:1) transport, vacuolar membrane-cytoplasm, no gene assigned.
- 1-phosphatidyl-1D-myo-inositol 3,5-bisphosphate (1-18:0, 2-16:1) [vacuolar membrane] ⇌ 1-phosphatidyl-1D-myo-inositol 3,5-bisphosphate (1-18:0, 2-16:1) [cytoplasm]. 1-phosphatidyl-1D-myo-inositol 3,5-bisphosphate (1-18:0, 2-16:1) transport, vacuolar membrane-cytoplasm, no gene assigned.
- 1-phosphatidyl-1D-myo-inositol 3,5-bisphosphate (1-18:1, 2-16:1) [vacuolar membrane] ⇌ 1-phosphatidyl-1D-myo-inositol 3,5-bisphosphate (1-18:1, 2-16:1) [cytoplasm]. 1-phosphatidyl-1D-myo-inositol 3,5-bisphosphate (1-18:1, 2-16:1) transport, vacuolar membrane-cytoplasm, no gene assigned.
- 1-phosphatidyl-1D-myo-inositol 3,5-bisphosphate (1-16:0, 2-18:1) [vacuolar membrane] ⇌ 1-phosphatidyl-1D-myo-inositol 3,5-bisphosphate (1-16:0, 2-18:1) [cytoplasm]. 1-phosphatidyl-1D-myo-inositol 3,5-bisphosphate (1-16:0, 2-18:1) transport, vacuolar membrane-cytoplasm, no gene assigned.
- 1-phosphatidyl-1D-myo-inositol 3,5-bisphosphate (1-16:1, 2-18:1) [vacuolar membrane] ⇌ 1-phosphatidyl-1D-myo-inositol 3,5-bisphosphate (1-16:1, 2-18:1) [cytoplasm]. 1-phosphatidyl-1D-myo-inositol 3,5-bisphosphate (1-16:1, 2-18:1) transport, vacuolar membrane-cytoplasm, no gene assigned.
- 1-phosphatidyl-1D-myo-inositol 3,5-bisphosphate (1-18:0, 2-18:1) [vacuolar membrane] ⇌ 1-phosphatidyl-1D-myo-inositol 3,5-bisphosphate (1-18:0, 2-18:1) [cytoplasm]. 1-phosphatidyl-1D-myo-inositol 3,5-bisphosphate (1-18:0, 2-18:1) transport, vacuolar membrane-cytoplasm, no gene assigned.
- 1-phosphatidyl-1D-myo-inositol 3,5-bisphosphate (1-18:1, 2-18:1) [vacuolar membrane] ⇌ 1-phosphatidyl-1D-myo-inositol 3,5-bisphosphate (1-18:1, 2-18:1) [cytoplasm]. 1-phosphatidyl-1D-myo-inositol 3,5-bisphosphate (1-18:1, 2-18:1) transport, vacuolar membrane-cytoplasm, no gene assigned.